Cardiolipin Biosynthesis CL(18:2(9Z,12Z)/16:0/16:1(9Z)/18:2(9Z,11Z)) (SMP0216856)

Organism: Homo sapiens
Category: Metabolic

Description
Cardiolipin (CL) is an important component of the inner mitochondrial membrane where it constitutes about 20% of the total lipid composition. It is essential for the optimal function of numerous enzymes that are involved in mitochondrial energy metabolism (Wikipedia). Cardiolipin biosynthesis occurs mainly in the mitochondria, but there also exists an alternative synthesis route for CDP-diacylglycerol that takes place in the endoplasmic reticulum. This second route may supplement this pathway. All membrane-localized enzymes are coloured dark green in the image. First, dihydroxyacetone phosphate (or glycerone phosphate) from glycolysis is used by the cytosolic enzyme glycerol-3-phosphate dehydrogenase [NAD(+)] to synthesize sn-glycerol 3-phosphate. Second, the mitochondrial outer membrane enzyme glycerol-3-phosphate acyltransferase esterifies an acyl-group to the sn-1 position of sn-glycerol 3-phosphate to form 1-acyl-sn-glycerol 3-phosphate (lysophosphatidic acid or LPA). Third, the enzyme 1-acyl-sn-glycerol-3-phosphate acyltransferase converts LPA into phosphatidic acid (PA or 1,2-diacyl-sn-glycerol 3-phosphate) by esterifying an acyl-group to the sn-2 position of the glycerol backbone. PA is then transferred to the inner mitochondrial membrane to continue cardiolipin synthesis. Fourth, magnesium-dependent phosphatidate cytidylyltransferase catalyzes the conversion of PA into CDP-diacylglycerol. Fifth, CDP-diacylglycerol--glycerol-3-phosphate 3-phosphatidyltransferase synthesizes phosphatidylglycerophosphate (PGP). Sixth, phosphatidylglycerophosphatase and protein-tyrosine phosphatase dephosphorylates PGP to form phosphatidylglycerol (PG). Last, cardiolipin synthase catalyzes the synthesis of cardiolipin by transferring a phosphatidyl group from a second CDP-diacylglycerol to PG. It requires a divalent metal cation cofactor.

References
PMID 16678169, PMID 21173190, PMID 22409430, PMID 18238778, PMID 24549054, PMID 7772607, PMID 14702039, PMID 17974005